AGORA2 Enterococcus faecalis 62: Arginine and proline metabolism
Organism: Enterococcus faecalis 62
15 reactions and 22 genes.

1. 5-deoxyadenosine nuclosidase (5DOAN)
   5-Deoxyadenosine + H2O => 5-deoxyribose + Adenine  (cytosol)

2. Adenosylmethionine Decarboxylase (ADMDC), EC 4.1.1.50
   S-Adenosyl-L-methionine + H+ => S-Adenosylmethioninamine + CO2  (cytosol)

3. Agmantine deiminase (AGMD), EC 3.5.3.12
   agmatinium(2+) + H2O => N-Carbamoylputrescine + Ammonium  (cytosol)
   Genes: EF62_RS05695

4. Arginine deiminase (ARGDA), EC 3.5.3.6
   L-arginine + H2O => L-citrulline + Ammonium  (cytosol)
   Genes: EF62_RS02575

5. Carbamate kinase (CBMKr), EC 2.7.2.2
   ATP + CO2 + Ammonium <=> ADP + Carbamoyl phosphate + 2 H+  (cytosol)
   Genes: EF62_RS03750 or EF62_RS14105 or EF62_RS05700 or EF62_RS02585

6. L-Erythro-4-Hydroxyglutamate:2-Oxoglutarate Aminotransferase (EHGLAT), EC 2.6.1.1
   2-Oxoglutarate + erythro-4-hydroxy-L-glutamate(1-) => 4-hydroxy-2-oxoglutarate(2-) + L-glutamate  (cytosol)
   Genes: EF62_RS13135 or EF62_RS06425 or EF62_RS02630

7. 2-dehydro-3-deoxy-phosphogluconate aldolase (DDPGA), EC 4.1.2.14
   4-hydroxy-2-oxoglutarate(2-) <=> glyoxylate + Pyruvate  (cytosol)
   Genes: (EF62_RS13335 or EF62_RS01055 or EF62_RS03940 or EF62_RS04830) and (EF62_RS03940 or EF62_RS04830 or EF62_RS13335 or EF62_RS01055)

8. glutamate 5-kinase (GLU5K), EC 2.7.2.11
   ATP + L-glutamate => ADP + L-Glutamate 5-phosphate  (cytosol)
   Genes: 936153.3.419.peg

9. Glutamate-5-semialdehyde dehydrogenase, reversible (G5SDr), EC 1.2.1.41
   L-Glutamate 5-phosphate + H+ + NADPH <=> L-Glutamate 5-semialdehyde + NADP+ + phosphate  (cytosol)
   Genes: 936153.3.418.peg

10. ornithine transacetylase (ORNTAC), EC 2.3.1.35
   N(2)-acetyl-L-ornithine + L-glutamate <=> N-acetyl-L-glutamate(2-) + Ornithine  (cytosol)
   Genes: 936153.3.249_17.peg or 936153.3.2686_17.peg

11. ornithine cyclodeaminase (ORNCD), EC 4.3.1.12
   Ornithine => Ammonium + L-proline  (cytosol)
   Genes: 936153.3.493.peg or 936153.3.954.peg

12. L-ProlineNADP+ 5-oxidoreductase (P5CRyr), EC 1.5.1.2
   NADP+ + L-proline <=> 1-Pyrroline-5-carboxylate + 2 H+ + NADPH  (cytosol)
   Genes: EF62_RS13575 or EF62_RS06770

13. L-ProlineNAD+ 5-Oxidoreductase (PRO1x), EC 1.5.1.2, 1.5.99.8
   NAD+ + L-proline => 1-Pyrroline-5-carboxylate + 2 H+ + NADH  (cytosol)
   Genes: EF62_RS13575 or EF62_RS06770

14. ornithine transaminase (ORNTA), EC 2.6.1.13
   2-Oxoglutarate + Ornithine => L-Glutamate 5-semialdehyde + L-glutamate  (cytosol)

15. methylthioadenosine nucleosidase (MTAN), EC 3.2.2.16
   5-Methylthioadenosine + H2O => 5-Methylthio-D-ribose + Adenine  (cytosol)
   Genes: EF62_RS14670 and EF62_RS14670

Genes: EF62_RS05695, EF62_RS02575, EF62_RS03750, EF62_RS14105, EF62_RS05700, EF62_RS02585, EF62_RS13335, EF62_RS01055, EF62_RS03940, EF62_RS04830, EF62_RS13135, EF62_RS06425, EF62_RS02630, 936153.3.418.peg, 936153.3.419.peg, EF62_RS14670, 936153.3.493.peg, 936153.3.954.peg, 936153.3.249_17.peg, 936153.3.2686_17.peg, EF62_RS13575, EF62_RS06770